Phosphatidylethanolamine Biosynthesis PE(22:5(4Z,7Z,10Z,13Z,16Z)/20:4(5Z,8Z,11Z,14Z)) (PW152497)

Organism: Bos taurus
Category: Metabolic
Propagated by homology from PW016640

Summary
Phosphatidylethanolamines (PE) are a class of phospholipids that incorporate a phosphoric acid headgroup into a diacylglycerol backbone. They are the second most abundant phospholipid in eukaryotic cell membranes, and contrary to phosphatidylcholine, it is concentrated with phosphatidylserine in the cell membrane's inner leaflet. In Homo sapiens, there exist two phosphatidylethanolamine biosynthesis pathways. In the visualization, all enzymes that are dark green in colour are membrane-localized. The first pathway synthesizes phosphatidylethanolamine from ethanolamine via the Kennedy pathway. First, the cytosol-localized enzyme choline/ethanolamine kinase catalyzes the conversion of choline into phosphocholine. Second, choline-phosphate cytidylyltransferase, localized to the endoplasmic reticulum membrane, catalyzes the conversion of phosphocholine to CDP-choline. Last, choline/ethanolaminephosphotransferase catalyzes phosphatidylcholine biosynthesis from CDP-choline. It requires either magnesium or manganese ions as cofactors. Phosphatidylethanolamine is also synthesized from phosphatidylserine at the mitochondrial inner membrane by phosphatidylserine decarboxylase. Phosphatidylserine, itself, is synthesized using a base-exchange reaction with phosphatidylcholine. This reaction is catalyzed by phosphatidylserine synthase which is located in the endoplasmic reticulum membrane.

Reactions among these elements
1. Ethanolamine + Adenosine triphosphate => O-Phosphoethanolamine + Adenosine diphosphate + Hydrogen Ion; catalyst: Choline/ethanolamine kinase
2. Cytidine triphosphate + O-Phosphoethanolamine => Pyrophosphate + CDP-ethanolamine; catalyst: Ethanolamine-phosphate cytidylyltransferase (PCYT2)
3. CDP-ethanolamine + DG(22:5(4Z,7Z,10Z,13Z,16Z)/20:4(5Z,8Z,11Z,14Z)/0:0) => Cytidine monophosphate + PE(22:5(4Z,7Z,10Z,13Z,16Z)/20:4(5Z,8Z,11Z,14Z)); catalyst: Choline/ethanolaminephosphotransferase
4. PC(22:5(4Z,7Z,10Z,13Z,16Z)/20:4(5Z,8Z,11Z,14Z)) + L-Serine => Choline + PS(22:5(4Z,7Z,10Z,13Z,16Z)/20:4(5Z,8Z,11Z,14Z)); catalyst: Phosphatidylserine synthase
5. PS(22:5(4Z,7Z,10Z,13Z,16Z)/20:4(5Z,8Z,11Z,14Z)) => PE(22:5(4Z,7Z,10Z,13Z,16Z)/20:4(5Z,8Z,11Z,14Z)) + Carbon dioxide; catalyst: Phosphatidylserine decarboxylase

Proteins
Ethanolamine-phosphate cytidylyltransferase (PCYT2, Q5EA75)

Metabolites
Adenosine diphosphate; Adenosine triphosphate; Carbon dioxide; CDP-ethanolamine; Choline; Cytidine monophosphate; Cytidine triphosphate; DG(22:5(4Z,7Z,10Z,13Z,16Z)/20:4(5Z,8Z,11Z,14Z)/0:0); Ethanolamine; Hydrogen Ion; L-Serine; O-Phosphoethanolamine; PC(22:5(4Z,7Z,10Z,13Z,16Z)/20:4(5Z,8Z,11Z,14Z)); PE(22:5(4Z,7Z,10Z,13Z,16Z)/20:4(5Z,8Z,11Z,14Z)); Phosphatidylcholine; PS(22:5(4Z,7Z,10Z,13Z,16Z)/20:4(5Z,8Z,11Z,14Z)); Pyrophosphate